One subsystem of AGORA 1.03 Aeromonas caviae Ae398, a genome-scale metabolic model of Aeromonas caviae Ae398: 181 reactions and 176 genes (part 1 of 2).

1. meso-2,6-Diaminoheptanedioate transport via proton symport, reversible
   meso-2,6-Diaminoheptanedioate [extracellular space] + H+ [extracellular space] <=> meso-2,6-Diaminoheptanedioate [cytosol] + H+ [cytosol]

2. 2-Hydroxyphenylacetate transport in via proton symport reversible
   2-Hydroxyphenylacetate [extracellular space] + H+ [extracellular space] <=> 2-Hydroxyphenylacetate [cytosol] + H+ [cytosol]

3. L-Dopa transport in via proton symport
   L-dopa [extracellular space] + H+ [extracellular space] => L-dopa [cytosol] + H+ [cytosol]

4. 3-Methyl-2-oxopentanoate transport via proton symport reversible
   3-methyl-2-oxopentanoate [extracellular space] + H+ [extracellular space] <=> 3-methyl-2-oxopentanoate [cytosol] + H+ [cytosol]

5. 4-aminobenzoic acid transport via proton symport
   4-Aminobenzoate [extracellular space] + H+ [extracellular space] => 4-Aminobenzoate [cytosol] + H+ [cytosol]

6. 4-Hydroxybenzoate transport via proton symport
   4-hydroxybenzoate [extracellular space] + H+ [extracellular space] <=> 4-hydroxybenzoate [cytosol] + H+ [cytosol]

7. L-Dopa transport in via proton symport
   5-hydroxy-L-tryptophan [extracellular space] + H+ [extracellular space] => 5-hydroxy-L-tryptophan [cytosol] + H+ [cytosol]

8. Acetaldehyde Reversible Transport
   acetaldehyde [extracellular space] <=> acetaldehyde [cytosol]

9. N-Acetyl-D-glucosamine transport via PEP:Pyr PTS
   N-acetyl-D-glucosamine [extracellular space] + Phosphoenolpyruvate [cytosol] => N-acetyl-D-glucosamine 6-phosphate(2-) [cytosol] + pyruvate [cytosol]
   Genes: g.3542.peg.1006 and g.3542.peg.1006 and g.3542.peg.455 and g.3542.peg.336

10. Acetate Reversible Transport via Proton Symport
   acetate [extracellular space] + H+ [extracellular space] <=> acetate [cytosol] + H+ [cytosol]

11. Adenosine Transport Cnt3
   Adenosine [extracellular space] + H+ [extracellular space] <=> Adenosine [cytosol] + H+ [cytosol]
   Genes: g.3542.peg.3832 or g.3542.peg.3968 or g.3542.peg.3704

12. Adenosylcobalamin transport via ABC system
   Adenosylcobalamin [extracellular space] + ATP [cytosol] + H2O [cytosol] => Adenosylcobalamin [cytosol] + ADP [cytosol] + H+ [cytosol] + phosphate [cytosol]
   Genes: g.3542.peg.2493 and unknown gene and g.3542.peg.1531

13. L-alanyl-L-aspartate transport via ABC system
   L-alanyl-L-aspartate [extracellular space] + ATP [cytosol] + H2O [cytosol] => ADP [cytosol] + L-alanyl-L-aspartate [cytosol] + H+ [cytosol] + phosphate [cytosol]
   Genes: (g.3542.peg.2772 or g.3542.peg.1769) or (g.3542.peg.1813 or g.3542.peg.2456) or (g.3542.peg.1911 or g.3542.peg.2629) or (g.3542.peg.2790 or g.3542.peg.1291) or (g.3542.peg.2756 or g.3542.peg.2175 or g.3542.peg.1051 or g.3542.peg.2615 or g.3542.peg.2388 or g.3542.peg.1482)

14. L-alanyl-L-glutamine transport via ABC system
   L-alanyl-L-glutamine [extracellular space] + ATP [cytosol] + H2O [cytosol] => ADP [cytosol] + L-alanyl-L-glutamine [cytosol] + H+ [cytosol] + phosphate [cytosol]
   Genes: (g.3542.peg.2772 or g.3542.peg.1769) or (g.3542.peg.1813 or g.3542.peg.2456) or (g.3542.peg.2629 or g.3542.peg.1911) or (g.3542.peg.2790 or g.3542.peg.1291) or (g.3542.peg.1051 or g.3542.peg.2615 or g.3542.peg.2388 or g.3542.peg.1482 or g.3542.peg.2756 or g.3542.peg.2175)

15. L-alanyl-L-glutamate transport via ABC system
   L-alanyl-L-glutamate [extracellular space] + ATP [cytosol] + H2O [cytosol] => ADP [cytosol] + L-alanyl-L-glutamate [cytosol] + H+ [cytosol] + phosphate [cytosol]
   Genes: (g.3542.peg.1769 or g.3542.peg.2772) or (g.3542.peg.2456 or g.3542.peg.1813) or (g.3542.peg.1911 or g.3542.peg.2629) or (g.3542.peg.2790 or g.3542.peg.1291) or (g.3542.peg.2175 or g.3542.peg.2756 or g.3542.peg.1051 or g.3542.peg.2388 or g.3542.peg.2615 or g.3542.peg.1482)

16. L-alanylglycine transport via ABC system
   L-alanylglycine [extracellular space] + ATP [cytosol] + H2O [cytosol] => ADP [cytosol] + L-alanylglycine [cytosol] + H+ [cytosol] + phosphate [cytosol]
   Genes: (g.3542.peg.2772 or g.3542.peg.1769) or (g.3542.peg.2456 or g.3542.peg.1813) or (g.3542.peg.1911 or g.3542.peg.2629) or (g.3542.peg.2790 or g.3542.peg.1291) or (g.3542.peg.2388 or g.3542.peg.2615 or g.3542.peg.1482 or g.3542.peg.1051 or g.3542.peg.2756 or g.3542.peg.2175)

17. L-alanyl-L-histidine transport via ABC system
   L-alanyl-L-histidine [extracellular space] + ATP [cytosol] + H2O [cytosol] => ADP [cytosol] + L-alanyl-L-histidine [cytosol] + H+ [cytosol] + phosphate [cytosol]
   Genes: (g.3542.peg.1769 or g.3542.peg.2772) or (g.3542.peg.1813 or g.3542.peg.2456) or (g.3542.peg.1911 or g.3542.peg.2629) or (g.3542.peg.2790 or g.3542.peg.1291) or (g.3542.peg.2175 or g.3542.peg.2756 or g.3542.peg.2388 or g.3542.peg.2615 or g.3542.peg.1482 or g.3542.peg.1051)

18. L-alanyl-L-leucine transport via ABC system
   L-alanyl-L-leucine [extracellular space] + ATP [cytosol] + H2O [cytosol] => ADP [cytosol] + L-alanyl-L-leucine [cytosol] + H+ [cytosol] + phosphate [cytosol]
   Genes: (g.3542.peg.2772 or g.3542.peg.1769) or (g.3542.peg.2456 or g.3542.peg.1813) or (g.3542.peg.1911 or g.3542.peg.2629) or (g.3542.peg.1291 or g.3542.peg.2790) or (g.3542.peg.1051 or g.3542.peg.2388 or g.3542.peg.2615 or g.3542.peg.1482 or g.3542.peg.2756 or g.3542.peg.2175)

19. L-alanyl-L-threonine transport via ABC system
   L-alanyl-L-threonine [extracellular space] + ATP [cytosol] + H2O [cytosol] => ADP [cytosol] + L-alanyl-L-threonine [cytosol] + H+ [cytosol] + phosphate [cytosol]
   Genes: (g.3542.peg.1769 or g.3542.peg.2772) or (g.3542.peg.1813 or g.3542.peg.2456) or (g.3542.peg.2629 or g.3542.peg.1911) or (g.3542.peg.1291 or g.3542.peg.2790) or (g.3542.peg.2756 or g.3542.peg.2175 or g.3542.peg.2615 or g.3542.peg.2388 or g.3542.peg.1482 or g.3542.peg.1051)

20. L-Alanine Reversible Transport via Proton Symport
   L-alanine [extracellular space] + H+ [extracellular space] <=> L-alanine [cytosol] + H+ [cytosol]

21. Alanine-Sodium symporter
   L-alanine [extracellular space] + Sodium [extracellular space] <=> L-alanine [cytosol] + Sodium [cytosol]
   Genes: g.3542.peg.1741

22. arbutin transport via PEP:Pyr PTS
   Arbutin [extracellular space] + Phosphoenolpyruvate [cytosol] => Arbutin 6-phosphate [cytosol] + pyruvate [cytosol]
   Genes: g.3542.peg.2675 and g.3542.peg.2675 and g.3542.peg.2675 and g.3542.peg.336 and g.3542.peg.455

23. L-arabinose transport via ABC system, EC 3.6.3.17
   L-arabinose [extracellular space] + ATP [cytosol] + H2O [cytosol] => ADP [cytosol] + L-arabinose [cytosol] + H+ [cytosol] + phosphate [cytosol]
   Genes: g.3542.peg.1707 or g.3542.peg.1015 or g.3542.peg.1174

24. L-arginine transport via ABC system, EC 3.6.3.21
   L-argininium(1+) [extracellular space] + ATP [cytosol] + H2O [cytosol] => ADP [cytosol] + L-argininium(1+) [cytosol] + H+ [cytosol] + phosphate [cytosol]
   Genes: g.3542.peg.3368 or g.3542.peg.3336 or g.3542.peg.3122

25. Y+Lat2 Utilized Transport
   L-argininium(1+) [extracellular space] + Ornithine [cytosol] <=> L-argininium(1+) [cytosol] + Ornithine [extracellular space]
   Genes: g.3542.peg.3361 or g.3542.peg.1656 or g.3542.peg.2800 or g.3542.peg.946

26. ornithine transport via ABC system, EC 3.6.3.21
   ATP [cytosol] + H2O [cytosol] + Ornithine [extracellular space] => ADP [cytosol] + H+ [cytosol] + Ornithine [cytosol] + phosphate [cytosol]
   Genes: g.3542.peg.1747 or g.3542.peg.1640 or g.3542.peg.1753

27. L arginine transport in via proton symport
   L-argininium(1+) [extracellular space] + H+ [extracellular space] => L-argininium(1+) [cytosol] + H+ [cytosol]

28. arsenobetaine transport in via proton symport
   Arsenobetaine [extracellular space] + H+ [extracellular space] <=> Arsenobetaine [cytosol] + H+ [cytosol]
   Genes: g.3542.peg.3622

29. L-asparagine reversible transport via proton symport
   L-asparagine [extracellular space] + H+ [extracellular space] <=> L-asparagine [cytosol] + H+ [cytosol]

30. L-aspartate transport via ABC system, EC 3.6.3.21
   L-aspartate(1-) [extracellular space] + ATP [cytosol] + H2O [cytosol] => ADP [cytosol] + L-aspartate(1-) [cytosol] + H+ [cytosol] + phosphate [cytosol]
   Genes: unknown gene and g.3542.peg.964 and g.3542.peg.538 and g.3542.peg.382

31. L-aspartate transport in via proton symport
   L-aspartate(1-) [extracellular space] + H+ [extracellular space] => L-aspartate(1-) [cytosol] + H+ [cytosol]

32. L-asparate transport via proton symport (3 H)
   L-aspartate(1-) [extracellular space] + 3 H+ [extracellular space] => L-aspartate(1-) [cytosol] + 3 H+ [cytosol]
   Genes: unknown gene and g.3542.peg.4040

33. Calcium transport via proton antiport, irreversible
   calcium(2+) [extracellular space] + H+ [cytosol] => calcium(2+) [cytosol] + H+ [extracellular space]
   Genes: unknown gene

34. Cob(1)alamin transport via ABC system, EC 3.6.3.33
   ATP [cytosol] + Cob(I)alamin [extracellular space] + H2O [cytosol] => ADP [cytosol] + Cob(I)alamin [cytosol] + H+ [cytosol] + phosphate [cytosol]
   Genes: g.3542.peg.134 and unknown gene and g.3542.peg.1531 and g.3542.peg.2493

35. Cob(II)alamin transport via ABC system
   ATP [cytosol] + Cob(II)alamin [extracellular space] + H2O [cytosol] => ADP [cytosol] + Cob(II)alamin [cytosol] + H+ [cytosol] + phosphate [cytosol]
   Genes: g.3542.peg.1531 and unknown gene and g.3542.peg.2493

36. cadmium transport out via ABC system, EC 3.6.3.3, 3.6.3.46
   ATP [cytosol] + Cadmium [cytosol] + H2O [cytosol] => ADP [cytosol] + Cadmium [extracellular space] + H+ [cytosol] + phosphate [cytosol]
   Genes: g.3542.peg.3316 or g.3542.peg.3332

37. cadmium transport out via antiport, reversible
   Cadmium [cytosol] + H+ [extracellular space] + potassium [extracellular space] <=> Cadmium [extracellular space] + H+ [cytosol] + potassium [cytosol]
   Genes: g.3542.peg.3592

38. potassium transport via uniport reversible (facilitated diffusion)
   potassium [extracellular space] <=> potassium [cytosol]
   Genes: g.3542.peg.94 or g.3542.peg.423

39. potassium proton antiporter irreversible
   H+ [extracellular space] + potassium [cytosol] => H+ [cytosol] + potassium [extracellular space]
   Genes: g.3542.peg.3727 or (g.3542.peg.832 or g.3542.peg.1634) or (g.3542.peg.3772 or g.3542.peg.1737)

40. H+/K+ Gastric/Non-Gastric P-ATPase And ABC ATPase, EC 3.6.3.10, 3.6.3.12
   ATP [cytosol] + H2O [cytosol] + potassium [extracellular space] => ADP [cytosol] + H+ [extracellular space] + potassium [cytosol] + phosphate [cytosol]
   Genes: g.3542.peg.3664 or g.3542.peg.3571 or g.3542.peg.3632

41. Zinc transport out via antiport
   H+ [extracellular space] + potassium [extracellular space] + Zinc [cytosol] <=> H+ [cytosol] + potassium [cytosol] + Zinc [extracellular space]
   Genes: g.3542.peg.3592

42. zinc transport via ABC system, EC 3.6.3.5
   ATP [cytosol] + H2O [cytosol] + Zinc [extracellular space] => ADP [cytosol] + H+ [cytosol] + phosphate [cytosol] + Zinc [cytosol]
   Genes: g.3542.peg.3323 and g.3542.peg.3826 and g.3542.peg.3695

43. cellobiose transport via PEPPyr PTS
   cellobiose [extracellular space] + Phosphoenolpyruvate [cytosol] => 6-Phospho-beta-D-glucosyl-(1,4)-D-glucose [cytosol] + pyruvate [cytosol]
   Genes: (g.3542.peg.192 and g.3542.peg.412) or g.3542.peg.601

44. L-cysteinylglycine transport via ABC system
   ATP [cytosol] + L-cysteinylglycine [extracellular space] + H2O [cytosol] => ADP [cytosol] + L-cysteinylglycine [cytosol] + H+ [cytosol] + phosphate [cytosol]
   Genes: (g.3542.peg.2772 or g.3542.peg.1769) or (g.3542.peg.2456 or g.3542.peg.1813) or (g.3542.peg.2629 or g.3542.peg.1911) or (g.3542.peg.2790 or g.3542.peg.1291) or (g.3542.peg.1051 or g.3542.peg.2388 or g.3542.peg.2615 or g.3542.peg.1482 or g.3542.peg.2175 or g.3542.peg.2756)

45. choline transport via proton symport, reversible
   Choline [extracellular space] + H+ [extracellular space] <=> Choline [cytosol] + H+ [cytosol]
   Genes: g.3542.peg.1

46. CO2 Transporter via Diffusion
   CO2 [extracellular space] <=> CO2 [cytosol]
   Genes: unknown gene

47. cobalt transport in/out via permease (no H+)
   Co2+ [cytosol] <=> Co2+ [extracellular space]
   Genes: g.3542.peg.1991

48. L-cysteine reversible transport via proton symport
   L-cysteine [extracellular space] + H+ [extracellular space] <=> L-cysteine [cytosol] + H+ [cytosol]

49. Cytidine Transport in via Proton Symport, Reversible
   Cytidine [extracellular space] + H+ [extracellular space] <=> Cytidine [cytosol] + H+ [cytosol]
   Genes: g.3542.peg.3832 or g.3542.peg.3968 or g.3542.peg.3704

50. deoxyadenosine transport in via proton symport reversible
   2-deoxyadenosine [extracellular space] + H+ [extracellular space] <=> 2-deoxyadenosine [cytosol] + H+ [cytosol]
   Genes: unknown gene and (g.3542.peg.3832 or g.3542.peg.3968 or g.3542.peg.3704)

51. deoxycytidine transport in via proton symport reversible
   Deoxycytidine [extracellular space] + H+ [extracellular space] <=> Deoxycytidine [cytosol] + H+ [cytosol]
   Genes: g.3542.peg.3968 or g.3542.peg.3832 or g.3542.peg.3704

52. deoxyguanosine transport in via proton symport
   Deoxyguanosine [extracellular space] + H+ [extracellular space] => Deoxyguanosine [cytosol] + H+ [cytosol]
   Genes: g.3542.peg.3832 or g.3542.peg.3968 or g.3542.peg.3704

53. deoxyinosine transport in via proton symport
   Deoxyinosine [extracellular space] + H+ [extracellular space] => Deoxyinosine [cytosol] + H+ [cytosol]
   Genes: g.3542.peg.3832 or g.3542.peg.3968 or g.3542.peg.3704

54. Dopamine transport out via proton symport
   dopaminium(1+) [cytosol] + H+ [cytosol] => dopaminium(1+) [extracellular space] + H+ [extracellular space]

55. Deoxyribose transport via ABC system
   ATP [cytosol] + 2-deoxy-D-ribose [extracellular space] + H2O [cytosol] => ADP [cytosol] + 2-deoxy-D-ribose [cytosol] + H+ [cytosol] + phosphate [cytosol]
   Genes: g.3542.peg.1826 and g.3542.peg.1810 and (g.3542.peg.1370 or g.3542.peg.1183 or g.3542.peg.1624) and g.3542.peg.1657

56. deoxyuridine transport in via proton symport
   Deoxyuridine [extracellular space] + H+ [extracellular space] => Deoxyuridine [cytosol] + H+ [cytosol]
   Genes: g.3542.peg.3968 or g.3542.peg.3832 or g.3542.peg.3704

57. D-Lactate Transport via Proton Symport
   H+ [extracellular space] + (R)-lactate [extracellular space] <=> H+ [cytosol] + (R)-lactate [cytosol]

58. Ethanol Reversible Transport
   ethanol [extracellular space] <=> ethanol [cytosol]

59. iron (II) transport via ABC system
   ATP [cytosol] + Fe2+ [extracellular space] + H2O [cytosol] => ADP [cytosol] + Fe2+ [cytosol] + H+ [cytosol] + phosphate [cytosol]
   Genes: g.3542.peg.2992

60. Fe2 NAD oxidoreductase
   2 Fe2+ + H+ + NAD+ <=> 2 Fe3+ + NADH  (cytosol)
   Genes: g.3542.peg.688

61. iron (III) transport via ABC system, EC 3.6.3.30
   ATP [cytosol] + Fe3+ [extracellular space] + H2O [cytosol] => ADP [cytosol] + Fe3+ [cytosol] + H+ [cytosol] + phosphate [cytosol]
   Genes: unknown gene

62. Ferrichrome transport via ABC module
   ATP [cytosol] + Ferrichrome [extracellular space] + H2O [cytosol] => ADP [cytosol] + Ferrichrome [cytosol] + H+ [cytosol] + phosphate [cytosol]
   Genes: g.3542.peg.3669 and g.3542.peg.3501 and unknown gene and g.3542.peg.3743

63. iron (III) dicitrate transport via ABC system
   ATP [cytosol] + 2 Citrate [extracellular space] + Fe3+ [extracellular space] + H2O [cytosol] => ADP [cytosol] + 2 Citrate [cytosol] + Fe3+ [cytosol] + H+ [cytosol] + phosphate [cytosol]
   Genes: g.3542.peg.1834 or g.3542.peg.1710 or (g.3542.peg.1832 or g.3542.peg.1107)

64. Active Transport
   Citrate [extracellular space] + H+ [extracellular space] <=> Citrate [cytosol] + H+ [cytosol]

65. formate transport in via proton symport
   Formate [extracellular space] + H+ [extracellular space] <=> Formate [cytosol] + H+ [cytosol]

66. D-fructose transport via PEP:Pyr PTS
   D-Fructose [extracellular space] + Phosphoenolpyruvate [cytosol] => D-Fructose 1-phosphate [cytosol] + pyruvate [cytosol]
   Genes: g.3542.peg.1019 and g.3542.peg.1730 and g.3542.peg.336 and g.3542.peg.455 and g.3542.peg.1730

67. fumarate reversible transport via symport
   Fumarate [extracellular space] + H+ [extracellular space] <=> Fumarate [cytosol] + H+ [cytosol]
   Genes: g.3542.peg.1696

68. Galactitol transport via PEP:Pyr PTS
   galactitol [extracellular space] + Phosphoenolpyruvate [cytosol] => Galactitol 1-phosphate [cytosol] + pyruvate [cytosol]
   Genes: unknown genes and g.3542.peg.336 and unknown gene and g.3542.peg.455

69. D-galactose transport via ABC system, EC 3.6.3.17
   ATP [cytosol] + D-Galactose [extracellular space] + H2O [cytosol] => ADP [cytosol] + D-Galactose [cytosol] + H+ [cytosol] + phosphate [cytosol]
   Genes: g.3542.peg.3352 and g.3542.peg.3808 and g.3542.peg.3581

70. D-glucosamine transport via PEP:Pyr PTS
   D-Glucosamine [extracellular space] + Phosphoenolpyruvate [cytosol] => D-Glucosamine 6-phosphate [cytosol] + pyruvate [cytosol]
   Genes: g.3542.peg.336 and g.3542.peg.455

71. Glycoaldehydye reversible transport
   glycolaldehyde [extracellular space] <=> glycolaldehyde [cytosol]

72. D-glucose transport via ABC system, EC 3.6.3.17
   ATP [cytosol] + D-glucose [extracellular space] + H2O [cytosol] => ADP [cytosol] + D-glucose [cytosol] + H+ [cytosol] + phosphate [cytosol]

73. D-glucose transport via PEP:Pyr PTS
   D-glucose [extracellular space] + Phosphoenolpyruvate [cytosol] => D-Glucose 6-phosphate [cytosol] + pyruvate [cytosol]
   Genes: (g.3542.peg.185 and g.3542.peg.794 and g.3542.peg.794) or (g.3542.peg.794 and g.3542.peg.455 and g.3542.peg.794 and g.3542.peg.336 and g.3542.peg.185)

74. L-glutamine transport via ABC system, EC 3.6.3.21
   ATP [cytosol] + L-glutamine [extracellular space] + H2O [cytosol] => ADP [cytosol] + L-glutamine [cytosol] + H+ [cytosol] + phosphate [cytosol]
   Genes: unknown gene and g.3542.peg.2091 and unknown gene

75. L-glutamine reversible transport via proton symport
   L-glutamine [extracellular space] + H+ [extracellular space] <=> L-glutamine [cytosol] + H+ [cytosol]

76. L-glutamate transport via ABC system, EC 3.6.3.21
   ATP [cytosol] + L-glutamate(1-) [extracellular space] + H2O [cytosol] => ADP [cytosol] + L-glutamate(1-) [cytosol] + H+ [cytosol] + phosphate [cytosol]
   Genes: g.3542.peg.382 and g.3542.peg.964 and unknown gene and g.3542.peg.538

77. L-glutamate transport via proton symport, reversible
   L-glutamate(1-) [extracellular space] + H+ [extracellular space] <=> L-glutamate(1-) [cytosol] + H+ [cytosol]
   Genes: g.3542.peg.823 or g.3542.peg.1715

78. Glycyl-L-asparagine transport via ABC system
   ATP [cytosol] + Glycyl-L-asparagine [extracellular space] + H2O [cytosol] => ADP [cytosol] + Glycyl-L-asparagine [cytosol] + H+ [cytosol] + phosphate [cytosol]
   Genes: (g.3542.peg.2772 or g.3542.peg.1769) or (g.3542.peg.2456 or g.3542.peg.1813) or (g.3542.peg.1911 or g.3542.peg.2629) or (g.3542.peg.2790 or g.3542.peg.1291) or (g.3542.peg.1051 or g.3542.peg.2615 or g.3542.peg.1482 or g.3542.peg.2388 or g.3542.peg.2175 or g.3542.peg.2756)

79. Glycyl-L-aspartate transport via ABC system
   ATP [cytosol] + Glycyl-L-aspartate [extracellular space] + H2O [cytosol] => ADP [cytosol] + Glycyl-L-aspartate [cytosol] + H+ [cytosol] + phosphate [cytosol]
   Genes: (g.3542.peg.1769 or g.3542.peg.2772) or (g.3542.peg.2456 or g.3542.peg.1813) or (g.3542.peg.1911 or g.3542.peg.2629) or (g.3542.peg.2790 or g.3542.peg.1291) or (g.3542.peg.2756 or g.3542.peg.2175 or g.3542.peg.2615 or g.3542.peg.2388 or g.3542.peg.1482 or g.3542.peg.1051)

80. Glycine betaine transport via ABC system
   ATP [cytosol] + glycine betaine [extracellular space] + H2O [cytosol] => ADP [cytosol] + glycine betaine [cytosol] + H+ [cytosol] + phosphate [cytosol]
   Genes: g.3542.peg.2081 or g.3542.peg.2827

81. Glycine betaine transport via proton symport, reversible
   glycine betaine [extracellular space] + H+ [extracellular space] <=> glycine betaine [cytosol] + H+ [cytosol]
   Genes: g.3542.peg.3622

82. glycerol-3-phosphate transport in via proton symport
   Glycerol 3-phosphate [extracellular space] + H+ [extracellular space] <=> Glycerol 3-phosphate [cytosol] + H+ [cytosol]
   Genes: g.3542.peg.1609

83. Gly-Cys ABC transporter
   ATP [cytosol] + Gly-Cys [extracellular space] + H2O [cytosol] => ADP [cytosol] + Gly-Cys [cytosol] + H+ [cytosol] + phosphate [cytosol]
   Genes: (g.3542.peg.1769 or g.3542.peg.2772) or (g.3542.peg.1813 or g.3542.peg.2456) or (g.3542.peg.2629 or g.3542.peg.1911) or (g.3542.peg.2790 or g.3542.peg.1291) or (g.3542.peg.2175 or g.3542.peg.2756 or g.3542.peg.1051 or g.3542.peg.1482 or g.3542.peg.2615 or g.3542.peg.2388)

84. Glycerol Transport via Channel
   Glycerol [cytosol] <=> Glycerol [extracellular space]
   Genes: g.3542.peg.1766

85. Glycyl-L-glutamine transport via ABC system
   ATP [cytosol] + Glycyl-L-glutamine [extracellular space] + H2O [cytosol] => ADP [cytosol] + Glycyl-L-glutamine [cytosol] + H+ [cytosol] + phosphate [cytosol]
   Genes: (g.3542.peg.2772 or g.3542.peg.1769) or (g.3542.peg.2456 or g.3542.peg.1813) or (g.3542.peg.2629 or g.3542.peg.1911) or (g.3542.peg.1291 or g.3542.peg.2790) or (g.3542.peg.1482 or g.3542.peg.2615 or g.3542.peg.2388 or g.3542.peg.1051 or g.3542.peg.2175 or g.3542.peg.2756)

86. Glycyl-L-glutamate transport via ABC system
   ATP [cytosol] + Glycyl-L-glutamate [extracellular space] + H2O [cytosol] => ADP [cytosol] + Glycyl-L-glutamate [cytosol] + H+ [cytosol] + phosphate [cytosol]
   Genes: (g.3542.peg.1769 or g.3542.peg.2772) or (g.3542.peg.2456 or g.3542.peg.1813) or (g.3542.peg.1911 or g.3542.peg.2629) or (g.3542.peg.1291 or g.3542.peg.2790) or (g.3542.peg.2175 or g.3542.peg.2756 or g.3542.peg.2615 or g.3542.peg.1482 or g.3542.peg.2388 or g.3542.peg.1051)

87. Transport of Glycylleucine by the Apical Pept1 Amino Acid Transporters
   Glycylleucine [extracellular space] + H+ [extracellular space] => Glycylleucine [cytosol] + H+ [cytosol]
   Genes: (g.3542.peg.2772 or g.3542.peg.1769) or (g.3542.peg.2456 or g.3542.peg.1813) or (g.3542.peg.2629 or g.3542.peg.1911) or (g.3542.peg.2790 or g.3542.peg.1291) or (g.3542.peg.1051 or g.3542.peg.1482 or g.3542.peg.2615 or g.3542.peg.2388 or g.3542.peg.2756 or g.3542.peg.2175)

Subsystem: Transport, extracellular